Membrane Lipid Metabolism in Escherichia coli str. K-12 substr. MG1655
Subsystem of edd-s34l368t13-arcA-1L (JBEI/edd), a genome-scale metabolic model of Escherichia coli str. K-12 substr. MG1655. It holds 41 reactions and 15 genes.

1. acetyl-CoA acyltransferase (hexadecanoyl-CoA), (r), EC 2.3.1.16
   3-Oxooctadecanoyl-CoA + CoA <-> Acetyl-CoA + Palmitoyl-CoA (n-C16:0CoA)  (cytoplasm)
   Genes: fadI or fadA

2. acetyl-CoA C-acetyltransferase, EC 2.3.1.9
   2 Acetyl-CoA <-> Acetoacetyl-CoA + CoA  (cytoplasm)
   Genes: atoB or fadI or fadA

3. 3-hydroxyacyl-CoA dehydrogenase (acetoacetyl-CoA), EC 1.1.1.35
   Acetoacetyl-CoA + H+ + NADH <-> (S)-3-Hydroxybutanoyl-CoA + NAD+  (cytoplasm)
   Genes: fadB or fadJ

4. 3-hydroxyacyl-CoA dehydratase (3-hydroxybutanoyl-CoA), EC 4.2.1.17
   (S)-3-Hydroxybutanoyl-CoA <-> Crotonoyl-CoA + H2O  (cytoplasm)
   Genes: fadB or fadJ

5. acyl-CoA dehydrogenase (butanoyl-CoA), EC 1.3.99.2
   Butanoyl-CoA + FAD <-> Crotonoyl-CoA + FADH2  (cytoplasm)
   Genes: fadE

6. acetyl-CoA C-acyltransferase (butanoyl-CoA) (r), EC 2.3.1.16
   Acetyl-CoA + Butanoyl-CoA <-> 3-Oxohexanoyl-CoA + CoA  (cytoplasm)
   Genes: fadI or fadA

7. 3-hydroxyacyl-CoA dehydrogenase (3-oxohexanoyl-CoA), EC 1.1.1.35
   3-Oxohexanoyl-CoA + H+ + NADH <-> (S)-3-Hydroxyhexanoyl-CoA + NAD+  (cytoplasm)
   Genes: fadB or fadJ

8. 3-hydroxyacyl-CoA dehydratase (3-hydroxyhexanoyl-CoA), EC 4.2.1.17
   (S)-3-Hydroxyhexanoyl-CoA <-> H2O + trans-Hex-2-enoyl-CoA  (cytoplasm)
   Genes: fadB or fadJ

9. acyl-CoA dehydrogenase (hexanoyl-CoA), EC 1.3.99.3
   FAD + Hexanoyl-CoA (n-C6:0CoA) <-> FADH2 + trans-Hex-2-enoyl-CoA  (cytoplasm)
   Genes: fadE

10. acetyl-CoA C-acyltransferase (hexanoyl-CoA) (r), EC 2.3.1.16
   Acetyl-CoA + Hexanoyl-CoA (n-C6:0CoA) <-> 3-Oxooctanoyl-CoA + CoA  (cytoplasm)
   Genes: fadI or fadA

11. 3-hydroxyacyl-CoA dehydrogenase (3-oxooctanoyl-CoA), EC 1.1.1.35
   3-Oxooctanoyl-CoA + H+ + NADH <-> (S)-3-Hydroxyoctanoyl-CoA + NAD+  (cytoplasm)
   Genes: fadB or fadJ

12. 3-hydroxyacyl-CoA dehydratase (3-hydroxyoctanoyl-CoA), EC 4.2.1.17
   (S)-3-Hydroxyoctanoyl-CoA <-> H2O + trans-Oct-2-enoyl-CoA  (cytoplasm)
   Genes: fadB or fadJ

13. acyl-CoA dehydrogenase (octanoyl-CoA), EC 1.3.99.3
   FAD + Octanoyl-CoA (n-C8:0CoA) <-> FADH2 + trans-Oct-2-enoyl-CoA  (cytoplasm)
   Genes: fadE

14. acetyl-CoA C-acyltransferase (octanoyl-CoA) (r), EC 2.3.1.16
   Acetyl-CoA + Octanoyl-CoA (n-C8:0CoA) <-> 3-Oxodecanoyl-CoA + CoA  (cytoplasm)
   Genes: fadI or fadA

15. 3-hydroxyacyl-CoA dehydrogenase (3-oxodecanoyl-CoA), EC 1.1.1.35
   3-Oxodecanoyl-CoA + H+ + NADH <-> (S)-3-Hydroxydecanoyl-CoA + NAD+  (cytoplasm)
   Genes: fadB or fadJ

16. 3-hydroxyacyl-CoA dehydratase (3-hydroxydecanoyl-CoA), EC 4.2.1.17
   (S)-3-Hydroxydecanoyl-CoA <-> trans-Dec-2-enoyl-CoA + H2O  (cytoplasm)
   Genes: fadB or fadJ

17. acyl-CoA dehydrogenase (decanoyl-CoA), EC 1.3.99.3
   Decanoyl-CoA (n-C10:0CoA) + FAD <-> trans-Dec-2-enoyl-CoA + FADH2  (cytoplasm)
   Genes: fadE

18. acetyl-CoA C-acyltransferase (decanoyl-CoA) (r), EC 2.3.1.16
   Acetyl-CoA + Decanoyl-CoA (n-C10:0CoA) <-> 3-Oxododecanoyl-CoA + CoA  (cytoplasm)
   Genes: fadI or fadA

19. 3-hydroxyacyl-CoA dehydrogenase (3-oxododecanoyl-CoA), EC 1.1.1.35
   3-Oxododecanoyl-CoA + H+ + NADH <-> (S)-3-Hydroxydodecanoyl-CoA + NAD+  (cytoplasm)
   Genes: fadB or fadJ

20. 3-hydroxyacyl-CoA dehydratase (3-hydroxydodecanoyl-CoA), EC 4.2.1.17
   (S)-3-Hydroxydodecanoyl-CoA <-> trans-Dodec-2-enoyl-CoA + H2O  (cytoplasm)
   Genes: fadB or fadJ

21. acyl-CoA dehydrogenase (dodecanoyl-CoA), EC 1.3.99.3
   Dodecanoyl-CoA (n-C12:0CoA) + FAD <-> trans-Dodec-2-enoyl-CoA + FADH2  (cytoplasm)
   Genes: fadE

22. acetyl-CoA C-acyltransferase (dodecanoyl-CoA) (r), EC 2.3.1.16
   Acetyl-CoA + Dodecanoyl-CoA (n-C12:0CoA) <-> 3-Oxotetradecanoyl-CoA + CoA  (cytoplasm)
   Genes: fadI or fadA

23. 3-hydroxyacyl-CoA dehydrogenase (3-oxotetradecanoyl-CoA), EC 1.1.1.35
   3-Oxotetradecanoyl-CoA + H+ + NADH <-> (S)-3-Hydroxytetradecanoyl-CoA + NAD+  (cytoplasm)
   Genes: fadB or fadJ

24. 3-hydroxyacyl-CoA dehydratase (3-hydroxytetradecanoyl-CoA), EC 4.2.1.17
   (S)-3-Hydroxytetradecanoyl-CoA <-> H2O + trans-Tetradec-2-enoyl-CoA  (cytoplasm)
   Genes: fadB or fadJ

25. acyl-CoA dehydrogenase (tetradecanoyl-CoA), EC 1.3.99.3
   FAD + Tetradecanoyl-CoA (n-C14:0CoA) <-> FADH2 + trans-Tetradec-2-enoyl-CoA  (cytoplasm)
   Genes: fadE

26. 3-cis-2-trans-enoyl-CoA isomerase, EC 5.3.3.8
   Tetradecenoyl-CoA (n-C14:1CoA) <-> trans-Tetradec-2-enoyl-CoA  (cytoplasm)
   Genes: fadB

27. acetyl-CoA C-acyltransferase (tetradecanoyl-CoA) (r), EC 2.3.1.16
   Acetyl-CoA + Tetradecanoyl-CoA (n-C14:0CoA) <-> 3-Oxohexadecanoyl-CoA + CoA  (cytoplasm)
   Genes: fadI or fadA

28. 3-hydroxyacyl-CoA dehydrogenase (3-oxohexadecanoyl-CoA), EC 1.1.1.35
   3-Oxohexadecanoyl-CoA + H+ + NADH <-> (S)-3-Hydroxyhexadecanoyl-CoA + NAD+  (cytoplasm)
   Genes: fadB or fadJ

29. 3-hydroxyacyl-CoA dehydratase (3-hydroxyhexadecanoyl-CoA), EC 4.2.1.17
   (S)-3-Hydroxyhexadecanoyl-CoA <-> H2O + trans-Hexadec-2-enoyl-CoA  (cytoplasm)
   Genes: fadB or fadJ

30. acyl-CoA dehydrogenase (hexadecanoyl-CoA), EC 1.3.99.3
   FAD + Palmitoyl-CoA (n-C16:0CoA) <-> FADH2 + trans-Hexadec-2-enoyl-CoA  (cytoplasm)
   Genes: fadE

31. 3-cis-2-trans-enoyl-CoA isomerase, EC 5.3.3.8
   Hexadecenoyl-CoA (n-C16:1CoA) <-> trans-Hexadec-2-enoyl-CoA  (cytoplasm)
   Genes: fadB

32. acetyl-CoA carboxylase, EC 6.4.1.2
   Acetyl-CoA + ATP + Bicarbonate -> ADP + H+ + Malonyl-CoA + Phosphate  (cytoplasm)
   Genes: accA and accD and accB and accC

33. Malonyl-CoA-ACP transacylase, EC 2.3.1.39
   acyl carrier protein + Malonyl-CoA <-> CoA + Malonyl-[acyl-carrier protein]  (cytoplasm)
   Genes: acpP and fabD

34. beta-ketoacyl-ACP synthase, EC 2.3.1.41
   Acetyl-ACP + H+ + Malonyl-[acyl-carrier protein] -> acyl carrier protein + Acetoacetyl-ACP + CO2  (cytoplasm)
   Genes: fabB or fabF

35. Acetyl-CoA ACP transacylase, EC 2.3.1.38
   acyl carrier protein + Acetyl-CoA <-> Acetyl-ACP + CoA  (cytoplasm)
   Genes: acpP and fabH

36. beta-ketoacyl-ACP synthase (2), EC 2.3.1.180
   Acetyl-CoA + H+ + Malonyl-[acyl-carrier protein] -> Acetoacetyl-ACP + CO2 + CoA  (cytoplasm)
   Genes: fabH

37. Malonyl-ACP decarboxylase, EC 2.3.1, 4.1.1.87
   H+ + Malonyl-[acyl-carrier protein] -> Acetyl-ACP + CO2  (cytoplasm)
   Genes: fabB

38. acyl-CoA dehydrogenase (octadecanoyl-CoA), EC 1.3.99.3
   FAD + Stearoyl-CoA (n-C18:0CoA) <-> FADH2 + trans-Octadec-2-enoyl-CoA  (cytoplasm)
   Genes: fadE

39. 3-cis-2-trans-enoyl-CoA isomerase, EC 5.3.3.8
   Octadecenoyl-CoA (n-C18:1CoA) <-> trans-Octadec-2-enoyl-CoA  (cytoplasm)
   Genes: fadB

40. 3-hydroxyacyl-CoA dehydratase (3-hydroxyoctadecanoyl-CoA), EC 4.2.1.17
   (S)-3-Hydroxyoctadecanoyl-CoA <-> H2O + trans-Octadec-2-enoyl-CoA  (cytoplasm)
   Genes: fadB or fadJ

41. 3-hydroxyacyl-CoA dehydrogenase (3-oxooctadecanoyl-CoA), peroxisomal, EC 1.1.1.35
   3-Oxooctadecanoyl-CoA + H+ + NADH <-> (S)-3-Hydroxyoctadecanoyl-CoA + NAD+  (cytoplasm)
   Genes: fadB or fadJ